Triacylglycerol metabolism TG(12:0/14:0/24:0) (PW007775)

Organism: Saccharomyces cerevisiae S288C
Source: YMDB

Reactions of these enzymes among the pathway's metabolites:
1. DG(12:0/24:0/0:0) + Cytidine triphosphate => PA(12:0/14:0) + Hydrogen Ion + CDP; enzyme: CTP-dependent diacylglycerol kinase 1 (DGK1)
2. PA(12:0/14:0) + Water => DG(12:0/24:0/0:0) + Phosphate; enzyme: Phosphatidic acid phosphohydrolase 1 (PAH1)
3. DG(12:0/24:0/0:0) + water => hydron + Palmitic acid + MG(14:0/0:0/0:0); enzyme: Lipase 3 (TGL3)
4. MG(14:0/0:0/0:0) + water => Palmitic acid + hydron + Glycerol; enzyme: Monoglyceride lipase (YJU3)

Proteins:
Diacylglycerol O-acyltransferase 1 (DGA1, YOR245C, Q08650); Probable 1-acyl-sn-glycerol-3-phosphate acyltransferase (SLC1, YDL052C, P33333); Glycerol-3-phosphate O-acyltransferase 1 (GPT1, YBL011W, P32784); Glycerol-3-phosphate O-acyltransferase 2 (GPT2, YKR067W, P36148); Lysophospholipid acyltransferase (ALE1, YOR175C, Q08548); CTP-dependent diacylglycerol kinase 1 (DGK1, YOR311C, Q12382); Sterol esterase TGL1 (TGL1, YKL140W, P34163); Lipase 2 (TGL2, YDR058C, P54857); Lipase 3 (TGL3, YMR313C, P40308); Lipase 5 (TGL5, YOR081C, Q12043); Lipase 4 (TGL4, YKR089C, P36165); Monoglyceride lipase (YJU3, YKL094W, P28321); Phosphatidic acid phosphohydrolase 1 (PAH1, YMR165C, P32567); Lysophosphatidic acid:oleoyl-CoA acyltransferase 1 (LOA1, YPR139C, Q06508)

Metabolites:
Coenzyme A; CDP; Palmitic acid; Glycerol 3-phosphate; Cytidine triphosphate; Glycerol; cerotic acid; hydron; water; phosphate; PA(16:0/16:1(9Z)); DG(12:0/24:0/0:0); LPA(12:0/0:0); MG(14:0/0:0/0:0); PA(12:0/14:0); TG(12:0/14:0/24:0)